Reactions with no subsystem in Bacillus pumilus (strain SAFR-032) (part 4 of 6)
Subsystem of Path2Models BMID000000140645, a genome-scale metabolic model of Bacillus pumilus (strain SAFR-032). It holds 760 reactions and 559 genes.

- H(+) + ADP + phosphate + (S)-methylmalonyl-CoA <-> ATP + bicarbonate + propanoyl-CoA in the intracellular. MNXR62080_i (EC 6.4.1.3), encoded by MetaCyc_GH6N_2188_MONOMER.
- oxaloacetate + phosphate <-> bicarbonate + phosphoenolpyruvate in the intracellular. MNXR6776_i (EC 4.1.1.31), no gene assigned.
- pyruvate + 3'-phospho-L-histidine <-> a [protein]-L-histidine + phosphoenolpyruvate in the intracellular. MNXR61613_i (EC 2.7.3.9), encoded by MetaCyc_GH6N_1336_MONOMER.
- H(+) + a protein N-phospho-L-histidine + ADP <-> ATP + a [protein]-L-histidine in the intracellular. MNXR19579_i (EC 2.7.13.3), encoded by MetaCyc_GH6N_262_MONOMER or MetaCyc_GH6N_267_MONOMER or MetaCyc_GH6N_371_MONOMER or MetaCyc_GH6N_434_MONOMER or MetaCyc_GH6N_743_MONOMER or MetaCyc_GH6N_762_MONOMER or MetaCyc_GH6N_924_MONOMER or MetaCyc_GH6N_1085_MONOMER or MetaCyc_GH6N_1275_MONOMER or MetaCyc_GH6N_1302_MONOMER or MetaCyc_GH6N_1345_MONOMER or MetaCyc_GH6N_1597_MONOMER or MetaCyc_GH6N_1800_MONOMER or MetaCyc_GH6N_2101_MONOMER or MetaCyc_GH6N_2610_MONOMER or MetaCyc_GH6N_2647_MONOMER or MetaCyc_GH6N_2651_MONOMER or MetaCyc_GH6N_2868_MONOMER or MetaCyc_GH6N_2869_MONOMER or MetaCyc_GH6N_2870_MONOMER or MetaCyc_GH6N_2871_MONOMER or MetaCyc_GH6N_2901_MONOMER or MetaCyc_GH6N_3035_MONOMER or MetaCyc_GH6N_3098_MONOMER or MetaCyc_GH6N_3238_MONOMER or MetaCyc_GH6N_3281_MONOMER or MetaCyc_GH6N_3322_MONOMER or MetaCyc_GH6N_3769_MONOMER.
- 3'-phospho-L-histidine + alpha-lactose <-> lactose 6-phosphate + a [protein]-L-histidine in the intracellular. MNXR62005_i (EC 2.7.1.69), encoded by MetaCyc_GH6N_226_MONOMER or MetaCyc_GH6N_1334_MONOMER or MetaCyc_GH6N_1797_MONOMER or MetaCyc_GH6N_3534_MONOMER or MetaCyc_GH6N_3585_MONOMER or MetaCyc_GH6N_3587_MONOMER or MetaCyc_GH6N_3617_MONOMER or MetaCyc_GH6N_3725_MONOMER.
- H2O + a [protein]-L-histidine + D-fructofuranose 1-phosphate(2-) <-> keto-D-fructose + 3'-phospho-L-histidine in the intracellular. MNXR61950_i (EC 2.7.1.69), encoded by MetaCyc_GH6N_226_MONOMER or MetaCyc_GH6N_1334_MONOMER or MetaCyc_GH6N_1797_MONOMER or MetaCyc_GH6N_3534_MONOMER or MetaCyc_GH6N_3585_MONOMER or MetaCyc_GH6N_3587_MONOMER or MetaCyc_GH6N_3617_MONOMER or MetaCyc_GH6N_3725_MONOMER.
- D-glucopyranose <-> keto-D-fructose in the intracellular. MNXR61962_i (EC 5.3.1.5), encoded by MetaCyc_GH6N_1884_MONOMER.
- H(+) + ADP + beta-D-fructofuranose 6-phosphate(2-) <-> keto-D-fructose + ATP in the intracellular. MNXR37417_i (EC 2.7.1.4), encoded by MetaCyc_GH6N_232_MONOMER.
- sucrose + 3'-phospho-L-histidine <-> a [protein]-L-histidine + sugar phosphate in the intracellular. MNXR61610_i (EC 2.7.1.69), encoded by MetaCyc_GH6N_226_MONOMER or MetaCyc_GH6N_1334_MONOMER or MetaCyc_GH6N_1797_MONOMER or MetaCyc_GH6N_3534_MONOMER or MetaCyc_GH6N_3585_MONOMER or MetaCyc_GH6N_3587_MONOMER or MetaCyc_GH6N_3617_MONOMER or MetaCyc_GH6N_3725_MONOMER.
- H(+) + 1'-phospho-L-histidine + ADP <-> ATP + a [protein]-L-histidine in the intracellular. MNXR61612_i (EC 2.7.13.2), encoded by MetaCyc_GH6N_2996_MONOMER.
- pyruvate + glycerone phosphate <-> glycerone + phosphoenolpyruvate in the intracellular. Phosphoenolpyruvate:glycerone phosphotransferase (EC 2.7.1.121), encoded by MetaCyc_GH6N_1336_MONOMER.
- diphosphate(3-) + AMP + propanoyl-CoA <-> CoA + ATP + propionate in the intracellular. MNXR62077_i (EC 6.2.1.17), encoded by MetaCyc_GH6N_2674_MONOMER.
- H(+) + NADH(2-) + propanoyl-CoA <-> CoA + NAD(+) + propanal in the intracellular. MNXR62675_i (EC 1.2.1.-), no gene assigned.
- CoA + 3-methyl-2-oxobutanoate + NAD(+) <-> NADH(2-) + CO(2) + isobutyryl-CoA in the intracellular. 3-methyl-2-oxobutanoate:NAD+ oxidoreductase (CoA-mehtylpropanoylating) (EC 1.2.1.25), encoded by MetaCyc_GH6N_2200_MONOMER.
- H(+) + 3-methyl-2-oxobutanoate + an [apo BCAA dehydrogenase E2 protein] N6-lipoyl-L-lysine <-> an [apo BCAA dehydrogenase E2 protein] N6-S-[2-methylpropanoyl]dihydrolipoyl-L-lysine + CO(2) in the intracellular. MNXR61463_i (EC 1.2.4.4), encoded by MetaCyc_GH6N_2200_MONOMER or MetaCyc_GH6N_2201_MONOMER.
- isobutyryl-CoA + an [apo BCAA dehydrogenase E2 protein] N6-dihydrolipoyl-L-lysine <-> an [apo BCAA dehydrogenase E2 protein] N6-S-[2-methylpropanoyl]dihydrolipoyl-L-lysine + CoA in the intracellular. MNXR19382_i (EC 2.3.1.168), encoded by MetaCyc_GH6N_2199_MONOMER.
- H(+) + 2-carboxyl-cerotoyl-CoA <-> hexacosanoyl-CoA + CO(2) in the intracellular. MNXR64061_i (EC 6.4.1.3), encoded by MetaCyc_GH6N_2188_MONOMER.
- H(+) + oxalyl-CoA(5-) <-> CO(2) + formyl-CoA in the intracellular. MNXR62057_i (EC 4.1.1.8), encoded by MetaCyc_GH6N_3185_MONOMER.
- H(+) + 2-oxoglutarate <-> CO(2) + 4-oxobutanoate in the intracellular. 2-Oxoglutarate carboxy-lyase (EC 4.1.1.71), encoded by MetaCyc_GH6N_2776_MONOMER.
- 2 H(+) + L-2-amino-3-oxobutanoate <-> ammonioacetone + CO(2) in the intracellular. R03758 (EC 1.1.1.103), no gene assigned.
- H(+) + 3-methyl-2-oxobutanoate <-> CO(2) + isobutyraldehyde in the intracellular. MNXR22886_i (EC 4.1.1.72), encoded by MetaCyc_GH6N_2529_MONOMER.
- H(+) + NADH(2-) + isobutyraldehyde <-> isobutanol + NAD(+) in the intracellular. MNXR22890_i (EC 1.1.1.1), encoded by MetaCyc_GH6N_485_MONOMER or MetaCyc_GH6N_1202_MONOMER or MetaCyc_GH6N_2815_MONOMER or MetaCyc_GH6N_2884_MONOMER or MetaCyc_GH6N_2885_MONOMER or MetaCyc_GH6N_3058_MONOMER.
- H(+) + NADH(2-) + dipicolinate <-> NAD(+) + (S)-2,3-dihydrodipicolinate in the intracellular. MNXR22664_i, encoded by MetaCyc_GH6N_1632_MONOMER or MetaCyc_GH6N_1633_MONOMER.
- H(+) + NADH(2-) + D-tagaturonate <-> D-altronate + NAD(+) in the intracellular. MNXR4977_i (EC 1.1.1.58), encoded by MetaCyc_GH6N_3066_MONOMER.
- H(+) + NADH(2-) + 2-methylbutanal <-> 2-methylbutan-1-ol + NAD(+) in the intracellular. MNXR22908_i (EC 1.1.1.1), encoded by MetaCyc_GH6N_485_MONOMER or MetaCyc_GH6N_1202_MONOMER or MetaCyc_GH6N_2815_MONOMER or MetaCyc_GH6N_2884_MONOMER or MetaCyc_GH6N_2885_MONOMER or MetaCyc_GH6N_3058_MONOMER.
- H(+) + NADH(2-) + (5-hydroxyindol-3-yl)acetaldehyde <-> NAD(+) + 5-hydroxytryptophol in the intracellular. MNXR21032_i (EC 1.1.1.1), encoded by MetaCyc_GH6N_485_MONOMER or MetaCyc_GH6N_1202_MONOMER or MetaCyc_GH6N_2815_MONOMER or MetaCyc_GH6N_2884_MONOMER or MetaCyc_GH6N_2885_MONOMER or MetaCyc_GH6N_3058_MONOMER.
- H(+) + 5-hydroxytryptophol glucuronide + UDP <-> 5-hydroxytryptophol + UDP-alpha-D-glucuronate(3-) in the intracellular. MNXR62210_i (EC 2.4.1.17), encoded by MetaCyc_GH6N_3178_MONOMER.
- UDP + triiodothyroacetate ester glucuronide <-> 3,3',5-triiodothyroacetate + UDP-alpha-D-glucuronate(3-) in the intracellular. MNXR62183_i (EC 2.4.1.17), encoded by MetaCyc_GH6N_3178_MONOMER.
- H(+) + UDP + triiodothyroacetate ether glucuronide <-> 3,3',5-triiodothyroacetate + UDP-alpha-D-glucuronate(3-) in the intracellular. MNXR62184_i (EC 2.4.1.17), encoded by MetaCyc_GH6N_3178_MONOMER.
- UDP + a glucuronosylated glucuronoside acceptor <-> a non-glucuronosylated glucuronoside acceptor + UDP-alpha-D-glucuronate(3-) in the intracellular. MNXR64214_i (EC 2.4.1.17), encoded by MetaCyc_GH6N_3178_MONOMER.
- H(+) + UDP + L-thyroxine phenolic β-D-glucuronide <-> thyroxine + UDP-alpha-D-glucuronate(3-) in the intracellular. MNXR62177_i (EC 2.4.1.17), encoded by MetaCyc_GH6N_3178_MONOMER.
- H(+) + UDP + L-thyroxine acyl β-D-glucuronide <-> thyroxine + UDP-alpha-D-glucuronate(3-) in the intracellular. MNXR62179_i (EC 2.4.1.17), encoded by MetaCyc_GH6N_3178_MONOMER.
- H(+) + UDP + N-acetyl-serotonin glucuronide <-> N-acetylserotonin + UDP-alpha-D-glucuronate(3-) in the intracellular. MNXR62277_i (EC 2.4.1.17), encoded by MetaCyc_GH6N_3178_MONOMER.
- H(+) + UDP + trans-3-hydroxycotinine-glucuronide <-> trans-3-hydroxycotinine + UDP-alpha-D-glucuronate(3-) in the intracellular. MNXR64121_i (EC 2.4.1.17), encoded by MetaCyc_GH6N_3178_MONOMER.
- H(+) + 3,5,3'-triiodo-L-thyronine acyl β-D-glucuronide + UDP <-> 3,3',5-triiodo-L-thyronine + UDP-alpha-D-glucuronate(3-) in the intracellular. MNXR62180_i (EC 2.4.1.17), encoded by MetaCyc_GH6N_3178_MONOMER.
- H(+) + 3,5,3'-triiodo-L-thyronine phenolic β-D-glucuronide + UDP <-> 3,3',5-triiodo-L-thyronine + UDP-alpha-D-glucuronate(3-) in the intracellular. MNXR62178_i (EC 2.4.1.17), encoded by MetaCyc_GH6N_3178_MONOMER.
- (-)-cotinine + UDP-alpha-D-glucuronate(3-) <-> cotinine-glucuronide + UDP in the intracellular. MNXR64126_i (EC 2.4.1.17), encoded by MetaCyc_GH6N_3178_MONOMER.
- UDP + tetraiodothyroacetate ester glucuronide <-> UDP-alpha-D-glucuronate(3-) + tetraiodothyroacetate in the intracellular. MNXR62182_i (EC 2.4.1.17), encoded by MetaCyc_GH6N_3178_MONOMER.
- H(+) + UDP + tetraiodothyroacetate ether glucuronide <-> UDP-alpha-D-glucuronate(3-) + tetraiodothyroacetate in the intracellular. MNXR62181_i (EC 2.4.1.17), encoded by MetaCyc_GH6N_3178_MONOMER.
- UDP + nicotine-glucuronide <-> (S)-nicotine + UDP-alpha-D-glucuronate(3-) in the intracellular. MNXR64151_i (EC 2.4.1.17), encoded by MetaCyc_GH6N_3178_MONOMER.
- H(+) + UDP + mycophenolic acid phenolic glucuronide <-> mycophenolate + UDP-alpha-D-glucuronate(3-) in the intracellular. MNXR58379_i (EC 2.4.1.17), encoded by MetaCyc_GH6N_3178_MONOMER.
- UDP + mycophenolic acid O-acyl-glucuronide <-> mycophenolate + UDP-alpha-D-glucuronate(3-) in the intracellular. MNXR58378_i (EC 2.4.1.17), encoded by MetaCyc_GH6N_3178_MONOMER.
- H(+) + UDP + oleanolate 3 beta-D-glucuronoside <-> oleanolate + UDP-alpha-D-glucuronate(3-) in the intracellular. MNXR63657_i (EC 2.4.1.17), encoded by MetaCyc_GH6N_3178_MONOMER.
- 3 H(+) + 4-coumaroyl-CoA + 3 malonyl-CoA <-> 4 CoA + 2',4,4',6'-tetrahydroxychalcone + 3 CO(2) in the intracellular. MNXR62047_i (EC 2.3.1.74), encoded by MetaCyc_GH6N_1997_MONOMER.
- 2 H(+) + 2-Methyl-4-amino-5-hydroxymethylpyrimidine diphosphate + 2-(2-carboxy-4-methylthiazol-5-yl)ethyl phosphate <-> diphosphate(3-) + CO(2) + thiamine(1+) monophosphate(2-) in the intracellular. MNXR62640_i (EC 2.5.1.3), encoded by MetaCyc_GH6N_1149_MONOMER or MetaCyc_GH6N_3565_MONOMER.
- a 2-methyl branched 2,3,4-saturated fatty acid: + CoA + ATP <-> a 2-methyl branched 2,3,4-saturated fatty acyl-CoA: + diphosphate(3-) + AMP in the intracellular. RXN66-483, encoded by MetaCyc_GH6N_2432_MONOMER.
- diphosphate(3-) + AMP + linoleoyl-CoA(4-) <-> CoA + linoleate + ATP in the intracellular. MNXR2015_i (EC 6.2.1.3), encoded by MetaCyc_GH6N_2432_MONOMER or MetaCyc_GH6N_256_MONOMER or MetaCyc_GH6N_1023_MONOMER or MetaCyc_GH6N_1840_MONOMER or MetaCyc_GH6N_2571_MONOMER.
- diphosphate(3-) + AMP + a 3-methyl-branched 2,3,4-saturated fatty acyl-CoA <-> CoA + ATP + a 3-methyl-branched 2,3,4-saturated fatty acid in the intracellular. MNXR64141_i (EC 6.2.1.-), encoded by MetaCyc_GH6N_2432_MONOMER.
- diphosphate(3-) + AMP + acyl-CoA <-> CoA + ATP + oleate in the intracellular. MNXR22988_i (EC 6.2.1.3), encoded by MetaCyc_GH6N_2432_MONOMER or MetaCyc_GH6N_256_MONOMER or MetaCyc_GH6N_1023_MONOMER or MetaCyc_GH6N_1840_MONOMER or MetaCyc_GH6N_2571_MONOMER.
- diphosphate(3-) + AMP + oleoyl-CoA(4-) <-> CoA + ATP + oleate in the intracellular. MNXR2010_i (EC 6.2.1.3), encoded by MetaCyc_GH6N_2432_MONOMER or MetaCyc_GH6N_256_MONOMER or MetaCyc_GH6N_1023_MONOMER or MetaCyc_GH6N_1840_MONOMER or MetaCyc_GH6N_2571_MONOMER.
- H2O + an all-trans-retinyl ester <-> oleate + all-trans-retinol in the intracellular. MNXR22237_i (EC 3.1.1.1), encoded by MetaCyc_GH6N_3799_MONOMER or MetaCyc_GH6N_446_MONOMER or MetaCyc_GH6N_490_MONOMER or MetaCyc_GH6N_3113_MONOMER.
- H2O + a dietary all-trans-retinyl ester <-> oleate + all-trans-retinol in the intracellular. MNXR62631_i (EC 3.1.1.3), encoded by MetaCyc_GH6N_2671_MONOMER.
- diphosphate(3-) + (Z)-15-tetracosenoyl-CoA + AMP <-> CoA + ATP + nervonate in the intracellular. MNXR55353_i (EC 6.2.1.3), encoded by MetaCyc_GH6N_2432_MONOMER or MetaCyc_GH6N_256_MONOMER or MetaCyc_GH6N_1023_MONOMER or MetaCyc_GH6N_1840_MONOMER or MetaCyc_GH6N_2571_MONOMER.
- diphosphate(3-) + AMP + octanoyl-CoA(4-) <-> CoA + ATP + octanoate in the intracellular. MNXR2041_i (EC 6.2.1.2, 6.2.1.3), encoded by MetaCyc_GH6N_2432_MONOMER.
- phytenate: C20H37O2 + ATP + CoA <-> phytenoyl-CoA: C41H68N7O17P3S + AMP + diphosphate(3-) in the intracellular. RXN66-480, encoded by MetaCyc_GH6N_2432_MONOMER or MetaCyc_GH6N_256_MONOMER or MetaCyc_GH6N_1023_MONOMER or MetaCyc_GH6N_1840_MONOMER or MetaCyc_GH6N_2571_MONOMER.
- pristanate + CoA + ATP <-> pristanoyl-CoA + diphosphate(3-) + AMP in the intracellular. RXN66-484, encoded by MetaCyc_GH6N_2432_MONOMER.
- diphosphate(3-) + AMP + 3-[(3aS,4S,7aS)-7a-methyl-1,5-dioxo-octahydro-1H-inden-4-yl]propanoyl-CoA <-> CoA + ATP + 9,17-dioxo-1,2,3,4,10,19-hexanorandrostan-5-oate in the intracellular. MNXR22341_i (EC 6.2.1.3), encoded by MetaCyc_GH6N_2432_MONOMER or MetaCyc_GH6N_256_MONOMER or MetaCyc_GH6N_1023_MONOMER or MetaCyc_GH6N_1840_MONOMER or MetaCyc_GH6N_2571_MONOMER.
- 2 diphosphate(3-) + c-di-GMP(2-) <-> 2 GTP in the intracellular. GTP:GTP guanylyltransferase (EC 2.7.7.65), encoded by MetaCyc_GH6N_3107_MONOMER.
- 2 H(+) + 3-oxocholest-4-en-26-oate + CoA + ATP <-> diphosphate(3-) + AMP + 3-oxocholest-4-en-26-oyl-CoA in the intracellular. MNXR62670_i (EC 6.2.1.3), encoded by MetaCyc_GH6N_2432_MONOMER or MetaCyc_GH6N_256_MONOMER or MetaCyc_GH6N_1023_MONOMER or MetaCyc_GH6N_1840_MONOMER or MetaCyc_GH6N_2571_MONOMER.
- H(+) + diphosphate(3-) + GTP <-> H(+) + guanosine 3'-diphosphate 5'-triphosphate + H2O in the intracellular. MNXR63945_i (EC 3.1.7.2), encoded by MetaCyc_GH6N_2458_MONOMER.
- a biotinylated [BCCP monomer] + diphosphate(3-) + AMP <-> a [biotin-carboxyl-carrier protein monomer] + ATP + biotin in the intracellular. MNXR20176_i (EC 6.3.4.15), encoded by MetaCyc_GH6N_2557_MONOMER or MetaCyc_GH6N_2032_MONOMER.
- H(+) + biotin + 2 5'-deoxyadenosine + 2 L-methionine zwitterion + an unsulfurated sulfur acceptor <-> dethiobiotin(1-) + 2 S-adenosyl-L-methionine + S-sulfanyl-[acceptor] in the intracellular. MNXR49040_i (EC 2.8.1.6), encoded by MetaCyc_GH6N_2860_MONOMER.
- an L-cysteine desulfurase + S-sulfanyl-[acceptor] <-> an [L-cysteine desulfurase]-S-sulfanyl-L-cysteine + a sulfur acceptor in the intracellular. MNXR49618_i, encoded by MetaCyc_GH6N_2449_MONOMER or MetaCyc_GH6N_3006_MONOMER.
- AMP + an L-cysteine desulfurase + a thiocarboxy-adenylated-[ThiS-Protein] <-> an [L-cysteine desulfurase]-S-sulfanyl-L-cysteine + a carboxy-adenylated-[ThiS sulfur-carrier protein] in the intracellular. MNXR22265_i, no gene assigned.
- L-cysteine zwitterion + an L-cysteine desulfurase <-> L-alanine zwitterion + an [L-cysteine desulfurase]-S-sulfanyl-L-cysteine in the intracellular. MNXR24160_i (EC 2.8.1.7), encoded by MetaCyc_GH6N_2449_MONOMER or MetaCyc_GH6N_3006_MONOMER.
- L-cysteine zwitterion + a [ThiI sulfur-carrier protein]-L-cysteine <-> a [ThiI sulfur-carrier protein]-S-sulfanylcysteine + L-alanine zwitterion in the intracellular. MNXR49832_i (EC 2.8.1.7), encoded by MetaCyc_GH6N_2449_MONOMER or MetaCyc_GH6N_3006_MONOMER.
- a ThiI sulfur-carrier protein + AMP + a thiocarboxy-adenylated-[ThiS-Protein] <-> a [ThiI sulfur-carrier protein]-S-sulfanylcysteine + a carboxy-adenylated-[ThiS sulfur-carrier protein] in the intracellular. MNXR24016_i, no gene assigned.
- H(+) + L-cysteine zwitterion + a sulfur acceptor <-> L-alanine zwitterion + S-sulfanyl-[acceptor] in the intracellular. MNXR62633_i (EC 2.8.1.7), encoded by MetaCyc_GH6N_2449_MONOMER or MetaCyc_GH6N_3006_MONOMER.
- H(+) + S-adenosyl-L-homocysteine + 5'-deoxyadenosine + L-methionine zwitterion + an unsulfurated sulfur acceptor + 2-methylthio-N-6-isopentyl adenosine-37 tRNA <-> 2 S-adenosyl-L-methionine + N-6-isopentyl adenosine-37 tRNA + S-sulfanyl-[acceptor] in the intracellular. MNXR49860_i (EC 2.8.1.-), encoded by MetaCyc_GH6N_1660_MONOMER.
- 3 H(+) + 5'-deoxyadenosine + formate + L-methionine zwitterion + 4-amino-2-methyl-5-phosphonatomethylpyrimidine(2-) + carbon monoxide <-> S-adenosyl-L-methionine + 5-amino-1-(5-phosphonato-D-ribosyl)imidazol-3-ium in the intracellular. MNXR57577_i (EC 4.1.99.17), encoded by MetaCyc_GH6N_2478_MONOMER.
- S-adenosyl-L-homocysteine + a methylated methyl acceptor <-> S-adenosyl-L-methionine + a demethylated methyl acceptor in the intracellular. MNXR49698_i (EC 2.1.1.-), no gene assigned.
- H(+) + S-adenosyl-L-homocysteine + tRNA containing 5-methylaminomethyl-2-thiouridylate <-> S-adenosyl-L-methionine + a tRNA containing 5-aminomethyl-2-thiouridine in the intracellular. S-adenosyl-L-methionine:tRNA 5-methylaminomethyl-2-thiouridine methyltransferase (EC 2.1.1.61), encoded by MetaCyc_GH6N_2448_MONOMER.
- S-adenosyl-L-homocysteine + N7-methylguanine46 in tRNA <-> guanine46 in tRNA + S-adenosyl-L-methionine in the intracellular. MNXR24845_i (EC 2.1.1.33), encoded by MetaCyc_GH6N_2695_MONOMER.
- 2 H(+) + an epoxyqueuosine34 in tRNA + adenine + L-methionine zwitterion <-> a 7-aminomethyl-7-deazaguanosine34 in tRNA + S-adenosyl-L-methionine in the intracellular. MNXR24120_i (EC 2.4.99.17), encoded by MetaCyc_GH6N_2470_MONOMER.
- 7-ammoniomethyl-7-deazaguanine + a guanine34 in tRNA <-> a 7-aminomethyl-7-deazaguanosine34 in tRNA + guanine in the intracellular. MNXR63854_i (EC 2.4.2.29), encoded by MetaCyc_GH6N_2469_MONOMER.
- H2O + guanosine <-> aldehydo-D-ribose + guanine in the intracellular. MNXR24172_i (EC 3.2.2.1), encoded by MetaCyc_GH6N_687_MONOMER or MetaCyc_GH6N_3685_MONOMER.
- H2O + purine ribonucleoside <-> aldehydo-D-ribose + purine nucleobase in the intracellular. MNXR37246_i (EC 3.2.2.1), encoded by MetaCyc_GH6N_687_MONOMER or MetaCyc_GH6N_3685_MONOMER.
- H2O + xanthosine <-> aldehydo-D-ribose + 9H-xanthine in the intracellular. MNXR24171_i (EC 3.2.2.1), encoded by MetaCyc_GH6N_687_MONOMER or MetaCyc_GH6N_3685_MONOMER.
- H(+) + ADP + D-ribose 5-phosphate <-> aldehydo-D-ribose + ATP in the intracellular. MNXR62118_i (EC 2.7.1.15), encoded by MetaCyc_GH6N_3346_MONOMER.
- beta-D-ribose <-> aldehydo-D-ribose in the intracellular. MNXR24255_i, no gene assigned.
- H2O + cytidine <-> aldehydo-D-ribose + cytosine in the intracellular. MNXR5507_i (EC 3.2.2.-), no gene assigned.
- H2O + inosine <-> aldehydo-D-ribose + hypoxanthine in the intracellular. MNXR20463_i (EC 3.2.2.2), no gene assigned.
- H2O + adenosine <-> adenine + aldehydo-D-ribose in the intracellular. MNXR20082_i (EC 3.2.2.7), no gene assigned.
- H2O + uridine <-> uracil + aldehydo-D-ribose in the intracellular. MNXR6175_i (EC 3.2.2.3), encoded by MetaCyc_GH6N_3685_MONOMER.
- uracil + an AP(apurinic or apyrimidinic) site created by glycosylic bond cleavage <-> a DNA with uracil in the intracellular. MNXR24137_i (EC 3.2.2.27), encoded by MetaCyc_GH6N_3526_MONOMER.
- 5'-chloro-5'-deoxyadenosine + phosphate <-> 5-chloro-5-deoxyribose 1-phosphate + adenine in the intracellular. MNXR21667_i (EC 2.4.2.1), encoded by MetaCyc_GH6N_1940_MONOMER or MetaCyc_GH6N_2137_MONOMER.
- 5'-deoxy-5'-fluoroadenosine + phosphate <-> 5-fluoro-5-deoxy-D-ribose-1-phosphate + adenine in the intracellular. MNXR21687_i (EC 2.4.2.1), encoded by MetaCyc_GH6N_1940_MONOMER or MetaCyc_GH6N_2137_MONOMER.
- H2O + hypoxanthine <-> 6,8-dihydroxypurine in the intracellular. MNXR23436_i, no gene assigned.
- H2O + 8-hydroxypurine <-> 6,8-dihydroxypurine in the intracellular. MNXR23439_i, no gene assigned.
- H2O + 6,8-dihydroxypurine <-> 4 H(+) + urate in the intracellular. MNXR63612_i, no gene assigned.
- H2O + 7H-purine <-> 2 H(+) + hypoxanthine in the intracellular. MNXR23440_i, no gene assigned.
- purine ribonucleoside + arsenate(2-) <-> ribose-1-arsenate + purine nucleobase in the intracellular. MNXR37677_i (EC 2.4.2.1), encoded by MetaCyc_GH6N_1940_MONOMER or MetaCyc_GH6N_2137_MONOMER.
- a purine 2'-deoxyribonucleoside: + phosphate <-> purine nucleobase + 2-deoxy-alpha-D-ribose 1-phosphate(2-) in the intracellular. RXN-14029, encoded by MetaCyc_GH6N_1940_MONOMER or MetaCyc_GH6N_2137_MONOMER.
- purine ribonucleoside + phosphate <-> alpha-D-ribose 1-phosphate(2-) + purine nucleobase in the intracellular. MNXR37237_i (EC 2.4.2.1), encoded by MetaCyc_GH6N_1940_MONOMER or MetaCyc_GH6N_2137_MONOMER.
- H(+) + pyrimidine nucleoside + phosphate <-> alpha-D-ribose 1-phosphate(2-) + pyrimidine nucleobase in the intracellular. MNXR62083_i (EC 2.4.2.2), encoded by MetaCyc_GH6N_3666_MONOMER.
- H(+) + queuine + a guanine34 in tRNA <-> guanine + queuosine at position 34 of a tRNA in the intracellular. MNXR62085_i (EC 2.4.2.29), encoded by MetaCyc_GH6N_2469_MONOMER.
- an epoxyqueuosine34 in tRNA <-> queuosine at position 34 of a tRNA in the intracellular. MNXR49556_i, encoded by MetaCyc_GH6N_900_MONOMER.
- S-adenosyl-L-homocysteine + a methylated ribosomal protein L11 <-> S-adenosyl-L-methionine + a non-methylated ribosomal protein L11 in the intracellular. MNXR24277_i, encoded by MetaCyc_GH6N_2336_MONOMER.
- 5'-deoxy-5'-fluoroadenosine + L-methionine zwitterion <-> S-adenosyl-L-methionine + fluoride in the intracellular. S-adenosyl-L-methionine:fluoride adenosyltransferase (EC 2.5.1.63), no gene assigned.
- S-adenosyl-L-homocysteine + a protein c-terminal s-farnesyl-l-cysteine methyl ester <-> S-adenosyl-L-methionine + a protein c-terminal S-farnesyl-L-cysteine in the intracellular. MNXR19339_i (EC 2.1.1.100), encoded by MetaCyc_GH6N_1996_MONOMER.
- H(+) + S-adenosyl-L-homocysteine + a tRNA containing 5-methyluridine54 <-> S-adenosyl-L-methionine + a tRNA uridine54 in the intracellular. MNXR64212_i (EC 2.1.1.35), encoded by MetaCyc_GH6N_789_MONOMER.
- S-adenosyl-L-methionine + peptidyl-glutamate <-> a protein-L-glutamate--O5-methyl-ester + S-adenosyl-L-homocysteine in the intracellular. MNXR61903_i (EC 2.1.1.80), encoded by MetaCyc_GH6N_2060_MONOMER.
- methanol + peptidyl-glutamate <-> a protein-L-glutamate--O5-methyl-ester + H2O in the intracellular. MNXR62022_i (EC 3.1.1.61), encoded by MetaCyc_GH6N_1596_MONOMER.
- H(+) + S-adenosyl-L-homocysteine + N1-methylguanine9 in tRNA <-> guanine9 in tRNA + S-adenosyl-L-methionine in the intracellular. MNXR57541_i (EC 2.1.1.221), encoded by MetaCyc_GH6N_1556_MONOMER.
- H(+) + S-adenosyl-L-homocysteine + N1-methylguanine37 in tRNA <-> guanine37 in tRNA + S-adenosyl-L-methionine in the intracellular. MNXR57540_i (EC 2.1.1.228), encoded by MetaCyc_GH6N_1556_MONOMER.
- H(+) + DNA-6-Methyl-Amino-Purines + S-adenosyl-L-homocysteine <-> DNA-Adenines + S-adenosyl-L-methionine in the intracellular. R02961 (EC 2.1.1.72), encoded by MetaCyc_GH6N_1449_MONOMER or MetaCyc_GH6N_2006_MONOMER.
- H(+) + 5-methylcytosine967 in 16S rRNA + S-adenosyl-L-homocysteine <-> cytosine967 in 16S rRNA + S-adenosyl-L-methionine in the intracellular. MNXR57390_i (EC 2.1.1.176), encoded by MetaCyc_GH6N_1528_MONOMER.
- 2 H(+) + diphosphate(3-) + AMP + a [tRNAIle2]-2-lysidine34 <-> a [tRNAIle2]-cytidine34 + ATP + L-lysinium(1+) in the intracellular. MNXR63196_i (EC 6.3.4.19), encoded by MetaCyc_GH6N_56_MONOMER.
- Dimethylallyl diphosphate + polynucleotide <-> diphosphate(3-) + a tRNA containing N6-dimethylallyladenosine in the intracellular. MNXR63935_i (EC 2.5.1.75), encoded by MetaCyc_GH6N_1679_MONOMER.
- H(+) + MoO2-molybdopterin cofactor + GTP <-> diphosphate(3-) + Mo(VI)-molybdopterin guanine dinucleotide in the intracellular. MNXR63860_i (EC 2.7.7.77), encoded by MetaCyc_GH6N_1378_MONOMER or MetaCyc_GH6N_1381_MONOMER.
- diphosphate(3-) + CMP-N-acyl-beta-neuraminate <-> N-acylneuraminate + CTP(3-) in the intracellular. CTP:N-acylneuraminate cytidylyltransferase (EC 2.7.7.43), encoded by MetaCyc_GH6N_1954_MONOMER.
- H(+) + diphosphate(3-) + CMP-N-acetyl-beta-neuraminate <-> CTP(3-) + N-acetylneuraminate in the intracellular. MNXR63849_i (EC 2.7.7.43), encoded by MetaCyc_GH6N_1954_MONOMER.
- H(+) + a 1,2-diacylglycerol-3-phosphate + CTP(3-) <-> diphosphate(3-) + a CDP-2,3,4-saturated-diacylglycerol in the intracellular. MNXR63932_i (EC 2.7.7.41), encoded by MetaCyc_GH6N_1608_MONOMER.
- H2O + thiamine(1+) monophosphate(2-) <-> thiamine(1+) + phosphate in the intracellular. MNXR5047_i (EC 3.1.3.2), encoded by MetaCyc_GH6N_2949_MONOMER.
- H2O + thiamine(1+) <-> H(+) + 4-amino-5-hydroxymethyl-2-methylpyrimidine + 5-(2-hydroxyethyl)-4-methylthiazole in the intracellular. MNXR5106_i (EC 3.5.99.2), encoded by MetaCyc_GH6N_1148_MONOMER or MetaCyc_GH6N_3655_MONOMER.
- H2O + 4-amino-5-aminomethyl-2-methylpyrimidine <-> NH4(+) + 4-amino-5-hydroxymethyl-2-methylpyrimidine in the intracellular. 4-amino-5-aminomethyl-2-methylpyrimidine aminohydrolase (EC 3.5.99.2), encoded by MetaCyc_GH6N_1148_MONOMER or MetaCyc_GH6N_3655_MONOMER.
- H(+) + pyridoxal 5'-phosphate + 4 H2O + phosphate <-> NH4(+) + D-glyceraldehyde 3-phosphate + D-ribose 5-phosphate in the intracellular. pyridoxal 5'-phosphate synthase (glutamine hydrolyzing) (EC 4.3.3.6), encoded by MetaCyc_GH6N_538_MONOMER.
- H(+) + pyridoxal 5'-phosphate + 3 H2O + L-glutamate + phosphate <-> L-glutamine zwitterion + D-glyceraldehyde 3-phosphate + D-ribose 5-phosphate in the intracellular. pyridoxal 5'-phosphate synthase (glutamine hydrolyzing) (EC 4.3.3.6), encoded by MetaCyc_GH6N_538_MONOMER.
- L-glutamate + N-acetylglutaminylglutamine amide <-> L-glutamine zwitterion + N-acetylglutaminylglutamine in the intracellular. MNXR63001_i, encoded by MetaCyc_GH6N_539_MONOMER.
- H(+) + CoA + H2O + N-acetylglutaminylglutamine <-> acetyl-CoA(4-) + 2 L-glutamine zwitterion in the intracellular. MNXR63000_i, no gene assigned.
- acetoacetate + L-3-aminobutanoyl-CoA(3-) <-> acetyl-CoA(4-) + (5S)-5-amino-3-oxohexanoic acid zwitterion in the intracellular. MNXR20687_i, no gene assigned.
- CoA + a ribosomal protein-N-acetyl-L-alanine <-> acetyl-CoA(4-) + a ribosomal protein-L-alanine in the intracellular. MNXR19372_i (EC 2.3.1.128), encoded by MetaCyc_GH6N_562_MONOMER or MetaCyc_GH6N_1876_MONOMER or MetaCyc_GH6N_2291_MONOMER.
- CoA + N-acetoxyarylamine <-> an N-hydroxy-arylamine + acetyl-CoA(4-) in the intracellular. Acetyl-CoA:N-hydroxyarylamine O-acetyltransferase (EC 2.3.1.118), encoded by MetaCyc_GH6N_3193_MONOMER.
- CoA + 3-oxo-fatty acyl-CoA(4-) <-> acetyl-CoA(4-) + a 2,3,4-saturated fatty acyl CoA in the intracellular. MNXR61995_i (EC 2.3.1.16), encoded by MetaCyc_GH6N_3022_MONOMER.